# Phenylalanine, tyrosine and tryptophan biosynthesis - Actinoalloteichus sp. AHMU CJ021
KEGG pathway acta00400
Organism: Actinoalloteichus sp. AHMU CJ021 (Prokaryotes > Bacteria > Actinomycetota > Actinoalloteichus)
Derived from the reference map by orthology, which does not show that the pathway is active here.
Only part of this genome's gene assignments is listed here.
Class: Metabolism > Amino acid metabolism

## Reactions
Phosphoenolpyruvate + D-Erythrose 4-phosphate => 2-Dehydro-3-deoxy-D-arabino-heptonate 7-phosphate. Phosphoenolpyruvate + D-Erythrose 4-phosphate + H2O <=> 2-Dehydro-3-deoxy-D-arabino-heptonate 7-phosphate + Orthophosphate (R01826, EC 2.5.1.54). Catalysed by 3-deoxy-7-phosphoheptulonate synthase: C1701_00710, C1701_05430, C1701_18730.
3-Dehydroquinate <=> 3-Dehydroshikimate. 3-Dehydroquinate <=> 3-Dehydroshikimate + H2O (R03084, EC 4.2.1.10). Catalysed by 3-dehydroquinate dehydratase II: aroQ (C1701_03370).
Shikimate 3-phosphate <=> 5-O-(1-Carboxyvinyl)-3-phosphoshikimate. Phosphoenolpyruvate + Shikimate 3-phosphate <=> Orthophosphate + 5-O-(1-Carboxyvinyl)-3-phosphoshikimate (R03460, EC 2.5.1.19). Catalysed by 3-phosphoshikimate 1-carboxyvinyltransferase: aroA (C1701_14830).
Chorismate => Anthranilate. Chorismate + Ammonia <=> Anthranilate + Pyruvate + H2O (R00985, EC 4.1.3.27). Catalysed by anthranilate synthase component I: C1701_20350.
Chorismate => Anthranilate. Chorismate + L-Glutamine <=> Anthranilate + Pyruvate + L-Glutamate (R00986, EC 4.1.3.27). Catalysed by anthranilate synthase component I: C1701_20350.
Anthranilate <=> N-(5-Phospho-D-ribosyl)anthranilate. N-(5-Phospho-D-ribosyl)anthranilate + Diphosphate <=> Anthranilate + 5-Phospho-alpha-D-ribose 1-diphosphate (R01073, EC 2.4.2.18). Catalysed by anthranilate phosphoribosyltransferase: trpD (C1701_05555).
N-(5-Phospho-D-ribosyl)anthranilate <=> 1-(2-Carboxyphenylamino)-1-deoxy-D-ribulose 5-phosphate (R03509, EC 5.3.1.24). Catalysed by phosphoribosyl isomerase A: C1701_20320.
Indoleglycerol phosphate <=> L-Tryptophan. L-Serine + Indoleglycerol phosphate <=> L-Tryptophan + D-Glyceraldehyde 3-phosphate + H2O (R02722, EC 4.2.1.20). Catalysed by tryptophan synthase beta chain: trpB (C1701_20365).
Phenylpyruvate <=> L-Phenylalanine. L-Phenylalanine + 2-Oxoglutarate <=> Phenylpyruvate + L-Glutamate (R00694, EC 2.6.1.1, 2.6.1.9). Catalysed by aspartate aminotransferase: C1701_13165; histidinol-phosphate aminotransferase: hisC (C1701_10055), C1701_20275.
3-(4-Hydroxyphenyl)pyruvate <=> L-Tyrosine. L-Tyrosine + 2-Oxoglutarate <=> 3-(4-Hydroxyphenyl)pyruvate + L-Glutamate (R00734, EC 2.6.1.1, 2.6.1.9). Catalysed by aspartate aminotransferase: C1701_13165; histidinol-phosphate aminotransferase: hisC, C1701_20275.
Indoleglycerol phosphate <=> Indole. Indoleglycerol phosphate <=> Indole + D-Glyceraldehyde 3-phosphate (R02340, EC 4.2.1.20). Catalysed by tryptophan synthase beta chain: trpB.
Indole => L-Tryptophan. L-Serine + Indole <=> L-Tryptophan + H2O (R00674, EC 4.2.1.20). Catalysed by tryptophan synthase beta chain: trpB.
